AGORA2 Streptococcus pneumoniae GA17371: Nucleotide interconversion
Organism: Streptococcus pneumoniae GA17371
53 reactions and 24 genes.

1. Adenylate Kinase (ADK1), EC 2.7.4.3
   AMP + ATP <-> 2 ADP  (cytosol)
   Genes: 760786.3.233_17.peg

2. adenylate kinase (Inorganic triphosphate) (ADK2), EC 2.7.4.3
   AMP + triphosphate(5-) <-> ADP + Diphosphate  (cytosol)
   Genes: SPAR45_RS04910

3. Adentylate Kinase (GTP) (ADK3), EC 2.7.4.10, 2.7.4.4
   AMP + GTP <-> ADP + GDP  (cytosol)
   Genes: 760786.3.233_17.peg

4. Adenylate Cyclase (ADNCYC), EC 4.6.1.1
   ATP -> 3,5-cyclic AMP(1-) + Diphosphate  (cytosol)
   Genes: SPAR45_RS08530 or SPAR45_RS08530

5. ADPribose Diphosphatase (ADPRDP), EC 3.6.1.13
   ADPribose + H2O -> AMP + 2 H+ + alpha-D-Ribose 5-phosphate  (cytosol)
   Genes: SPAR45_RS10700

6. 3, 5-Bisphosphate Nucleotidase (BPNT), EC 3.1.3.7, 3.1.3.97
   H2O + adenosine 3,5-bismonophosphate(4-) -> AMP + phosphate  (cytosol)

7. ATPcytidine 5-Phosphotransferase (CYTDK1), EC 2.7.1.213, 2.7.1.48
   ATP + Cytidine -> ADP + CMP + H+  (cytosol)
   Genes: SPAR45_RS09190

8. cytidine kinase (GTP) (CYTDK2), EC 2.7.1.213, 2.7.1.48
   Cytidine + GTP -> CMP + GDP + H+  (cytosol)
   Genes: SPAR45_RS09190

9. Cytidylate Kinase (CMP) (CYTK1), EC 2.7.4.14, 2.7.4.25
   ATP + CMP <-> ADP + CDP  (cytosol)
   Genes: SPAR45_RS10930

10. adenylate kinase (CTP) (ADK5)
   AMP + CTP <-> ADP + CDP  (cytosol)
   Genes: 760786.3.233_17.peg

11. Nucleoside-Diphosphate Kinase (ATP:CDP) (NDPK3), EC 2.7.4.6
   ATP + CDP <-> ADP + CTP  (cytosol)
   Genes: SPAR45_RS12735

12. ribonucleoside-triphosphate reductase (CTP) (RNTR3), EC 1.17.4.2
   CTP + Reduced thioredoxin -> dCTP + H2O + Oxidized thioredoxin  (cytosol)
   Genes: SPAR45_RS04775

13. adenylate kinase (dCTP) (ADK8)
   AMP + dCTP <-> ADP + dCDP  (cytosol)
   Genes: 760786.3.233_17.peg

14. Cytidylate Kinase (dCMP) (CYTK2), EC 2.7.4.13, 2.7.4.14, 2.7.4.25
   ATP + dCMP <-> ADP + dCDP  (cytosol)
   Genes: SPAR45_RS10930

15. Nucleoside-Diphosphate Kinase (ATP:dCDP) (NDPK7), EC 2.7.4.6
   ATP + dCDP <-> ADP + dCTP  (cytosol)
   Genes: SPAR45_RS12735

16. Ribonucleoside-Diphosphate Reductase (CDP) (RNDR3), EC 1.17.4.1
   CDP + Reduced thioredoxin -> dCDP + H2O + Oxidized thioredoxin  (cytosol)
   Genes: SPAR45_RS09065 and SPAR45_RS09060 and SPAR45_RS04575

17. Deoxyguanylate Kinase (dGMP:ATP) (DGK1), EC 2.7.4.12, 2.7.4.13, 2.7.4.8
   ATP + dGMP <-> ADP + dGDP  (cytosol)
   Genes: SPAR45_RS11585

18. adenylate kinase (dGTP) (ADK9)
   AMP + dGTP <-> ADP + dGDP  (cytosol)
   Genes: 760786.3.233_17.peg

19. Nucleoside-Diphosphate Kinase (ATP:dGDP) (NDPK5), EC 2.7.4.6
   ATP + dGDP <-> ADP + dGTP  (cytosol)
   Genes: SPAR45_RS12735

20. Deoxyuridine Kinase (ATP:Deoxyuridine) (DURIK1), EC 2.7.1.145, 2.7.1.21
   ATP + Deoxyuridine -> ADP + dUMP + H+  (cytosol)
   Genes: SPAR45_RS08925

21. Thymidylate Synthase (TMDS), EC 2.1.1.45
   dUMP + 5,10-Methylenetetrahydrofolate -> 7,8-Dihydrofolate + dTMP  (cytosol)
   Genes: 760786.3.665_20.peg

22. DTMP Kinase (DTMPK), EC 2.7.4.12, 2.7.4.13, 2.7.4.9
   ATP + dTMP -> ADP + dTDP  (cytosol)
   Genes: SPAR45_RS10455

23. adenylate kinase (dTTP) (ADK10)
   AMP + dTTP <-> ADP + dTDP  (cytosol)
   Genes: 760786.3.233_17.peg

24. Nucleoside-Diphosphate Kinase (ATP:dTDP) (NDPK4), EC 2.7.4.6
   ATP + dTDP <-> ADP + dTTP  (cytosol)
   Genes: SPAR45_RS12735

25. Deoxyuridine Phosphorylase (DURIPP), EC 2.4.2.1, 2.4.2.2, 2.4.2.3, 2.4.2.4
   Deoxyuridine + phosphate <-> 2-Deoxy-D-ribose 1-phosphate + uracil  (cytosol)
   Genes: (SPAR45_RS07555 or SPAR45_RS07535) or SPAR45_RS07585

26. Nucleoside-Diphosphate Kinase (ATP:GDP) (NDPK1), EC 2.7.4.6
   ATP + GDP <-> ADP + GTP  (cytosol)
   Genes: SPAR45_RS12735

27. Nucleoside-Diphosphate Kinase (ATP:UDP) (NDPK2), EC 2.7.4.6
   ATP + UDP <-> ADP + UTP  (cytosol)
   Genes: 760786.3.1927_16.peg

28. CTP Synthase (NH3) (CTPS1), EC 6.3.4.2
   ATP + Ammonium + UTP -> ADP + CTP + 2 H+ + phosphate  (cytosol)
   Genes: SPAR45_RS06110

29. UTPcytidine 5-phosphotransferase (CYTDK4), EC 2.7.1.48
   Cytidine + UTP -> CMP + H+ + UDP  (cytosol)
   Genes: SPAR45_RS09190

30. ribonucleoside-triphosphate reductase (UTP) (RNTR4), EC 1.17.4.2
   Reduced thioredoxin + UTP -> dUTP + H2O + Oxidized thioredoxin  (cytosol)
   Genes: SPAR45_RS04775

31. adenylate kinase (dUTP) (ADK11)
   AMP + dUTP <-> ADP + dUDP  (cytosol)
   Genes: 760786.3.233_17.peg

32. Nucleoside-Diphosphate Kinase (ATP:dUDP) (NDPK6), EC 2.7.4.6
   ATP + dUDP <-> ADP + dUTP  (cytosol)
   Genes: SPAR45_RS12735

33. Uridine triphosphate:AMP phosphotransferase (UTPATPT), EC 2.7.4.10
   AMP + UTP <-> ADP + UDP  (cytosol)
   Genes: 760786.3.233_17.peg

34. Purine-Nucleoside Phosphorylase (Adenosine) (PUNP1), EC 2.4.2.1
   Adenosine + phosphate <-> Adenine + alpha-D-Ribose 1-phosphate  (cytosol)
   Genes: SPAR45_RS07555 or SPAR45_RS07535

35. Purine-Nucleoside Phosphorylase (Xanthosine) (PUNP7), EC 2.4.2.-, 2.4.2.1
   phosphate + xanthosine <-> alpha-D-Ribose 1-phosphate + Xanthine  (cytosol)
   Genes: SPAR45_RS07535 or SPAR45_RS07555

36. Ribonucleoside-Diphosphate Reductase (ADP) (RNDR1), EC 1.17.4.1
   ADP + Reduced thioredoxin -> dADP + H2O + Oxidized thioredoxin  (cytosol)
   Genes: SPAR45_RS09060 and SPAR45_RS09065 and SPAR45_RS04575

37. adenylate kinase (dATP) (ADK7)
   AMP + dATP <-> ADP + dADP  (cytosol)
   Genes: 760786.3.233_17.peg

38. guanylate kinase (GMPdATP) (GK2), EC 2.7.4.8
   dATP + GMP <-> dADP + GDP  (cytosol)
   Genes: SPAR45_RS11585

39. Nucleoside-Diphosphate Kinase (ATP:dADP) (NDPK8), EC 2.7.4.6
   ATP + dADP <-> ADP + dATP  (cytosol)
   Genes: SPAR45_RS12735

40. ATP:AMP Phosphotransferase Ec:2.7.4.11 (r0345)
   ATP + dAMP(2-) <-> ADP + dADP  (cytosol)
   Genes: SPAR45_RS04910

41. Ribonucleoside-Diphosphate Reductase (GDP) (RNDR2), EC 1.17.4.1
   GDP + Reduced thioredoxin -> dGDP + H2O + Oxidized thioredoxin  (cytosol)
   Genes: SPAR45_RS04575 and SPAR45_RS09065 and SPAR45_RS09060

42. Ribonucleoside-Diphosphate Reductase (UDP) (RNDR4), EC 1.17.4.1
   Reduced thioredoxin + UDP -> dUDP + H2O + Oxidized thioredoxin  (cytosol)
   Genes: SPAR45_RS09065 and SPAR45_RS09060 and SPAR45_RS04575

43. ribonucleoside-triphosphate reductase (ATP) (RNTR1), EC 1.17.4.2
   ATP + Reduced thioredoxin -> dATP + H2O + Oxidized thioredoxin  (cytosol)
   Genes: SPAR45_RS04775

44. ribonucleoside-triphosphate reductase (GTP) (RNTR2), EC 1.17.4.2
   GTP + Reduced thioredoxin -> dGTP + H2O + Oxidized thioredoxin  (cytosol)
   Genes: SPAR45_RS04775

45. Thymidine Kinase (ATP:Thymidine) (TMDK1), EC 2.7.1.145, 2.7.1.21
   ATP + Thymidine -> ADP + dTMP + H+  (cytosol)
   Genes: SPAR45_RS08925

46. uridylate kinase (UMP) (URIDK1), EC 2.7.4.22
   ATP + UMP -> ADP + UDP  (cytosol)

47. Adenylosuccinate Synthase (ADSS), EC 6.3.4.4
   L-aspartate + GTP + IMP -> N6-(1,2-Dicarboxyethyl)-AMP + GDP + 2 H+ + phosphate  (cytosol)
   Genes: 760786.3.6.peg

48. ITPcytidine 5-phosphotransferase (CYTDK3), EC 2.7.4.14
   Cytidine + ITP(3-) -> CMP + H+ + IDP(3-)  (cytosol)
   Genes: SPAR45_RS10930

49. Nucleoside-Diphosphate Kinase (ATP:IDP) (NDPK9), EC 2.7.4.6
   ATP + IDP(3-) <-> ADP + ITP(3-)  (cytosol)
   Genes: SPAR45_RS12735

50. Guanylate Kinase (GMP:ATP) (GK1), EC 2.7.4.8
   ATP + GMP <-> ADP + GDP  (cytosol)
   Genes: SPAR45_RS11585

51. GMP Reductase (GMPR), EC 1.7.1.7
   GMP + 2 H+ + NADPH -> IMP + NADP+ + Ammonium  (cytosol)
   Genes: 760786.3.1204.peg

52. IMP Dehydrogenase (IMPD), EC 1.1.1.205
   H2O + IMP + NAD+ -> H+ + NADH + Xanthosine 5-phosphate  (cytosol)
   Genes: 760786.3.1355_19.peg

53. GMP Synthase (GMPS2), EC 6.3.5.2
   ATP + L-glutamine + H2O + Xanthosine 5-phosphate -> AMP + L-glutamate + GMP + 2 H+ + Diphosphate  (cytosol)
   Genes: 760786.3.2210_17.peg

Genes: 760786.3.233_17.peg, SPAR45_RS04910, SPAR45_RS08530, SPAR45_RS10700, 760786.3.6.peg, SPAR45_RS06110, SPAR45_RS09190, SPAR45_RS10930, SPAR45_RS11585, SPAR45_RS10455, SPAR45_RS08925, SPAR45_RS07555, SPAR45_RS07535, SPAR45_RS07585, 760786.3.1204.peg, 760786.3.2210_17.peg, 760786.3.1355_19.peg, SPAR45_RS12735, 760786.3.1927_16.peg, SPAR45_RS09060, SPAR45_RS09065, SPAR45_RS04575, SPAR45_RS04775, 760786.3.665_20.peg